sco_target_model_sco (kaist-sbml/gem): Arginine and Proline Metabolism
Organism: Streptomyces coelicolor A3(2)
35 reactions and 68 genes.

reaction | equation | compartment | EC | gene rule | PMID
L-4-hydroxyglutamate semialdehyde dehydrogenase | H2O + NAD+ + L-4-Hydroxyglutamate semialdehyde => L-erythro-4-Hydroxyglutamate + 2 H+ + NADH | cytoplasm | 1.2.1, 1.2.1.88 | SCO5520 or SCO3420 or SCO4828 | -
L-erythro-4-Hydroxyglutamate:2-oxoglutarate aminotransferase | L-erythro-4-Hydroxyglutamate + 2-Oxoglutarate => L-Glutamate + 4-Hydroxy-2-oxoglutarate | cytoplasm | 2.6.1.23 | SCO6222 or SCO4645 or SCO3658 or SCO4984 or SCO5941 | -
2-dehydro-3-deoxy-phosphogluconate aldolase | 4-Hydroxy-2-oxoglutarate <=> Pyruvate + Glyoxylate | cytoplasm | 4.1.3.16, 4.1.3.42 | SCO0852 or SCO3495 or SCO3473 | -
N-acetylglutamate synthase | Acetyl-CoA + L-Glutamate => CoA + N-Acetyl-L-glutamate + H+ | cytoplasm | 2.3.1.1 | SCO1579 | -
acetylglutamate kinase | ATP + N-Acetyl-L-glutamate => N-Acetyl-L-glutamyl 5-phosphate + ADP | cytoplasm | 2.7.2.8 | SCO1578 | -
N-acetyl-g-glutamyl-phosphate reductase | NADP+ + Phosphate + N-Acetyl-L-glutamate 5-semialdehyde <=> H+ + N-Acetyl-L-glutamyl 5-phosphate + NADPH | cytoplasm | 1.2.1.38 | SCO1580 | -
ornithine transacetylase | L-Glutamate + N2-Acetyl-L-ornithine <=> N-Acetyl-L-glutamate + Ornithine | cytoplasm | 2.3.1.35 | SCO1579 | -
ornithine carbamoyltransferase (irreversible) | Carbamoyl phosphate + Ornithine => Phosphate + L-Citrulline + H+ | cytoplasm | - | SCO5976 | -
argininosuccinate synthase | L-Citrulline + L-Aspartate + ATP => N(omega)-(L-Arginino)succinate + Diphosphate + H+ + AMP | cytoplasm | 6.3.4.5 | SCO7036 | -
argininosuccinate lyase | N(omega)-(L-Arginino)succinate <=> L-Arginine + Fumarate | cytoplasm | 4.3.2.1 | SCO1570 | -
Arginine Deiminase | H2O + L-Arginine => Ammonium + L-Citrulline | cytoplasm | - | SCO5975 or SCO0613 | -
Ornithine Decarboxylase | Ornithine + H+ => Putrescine + CO2 | cytoplasm | 4.1.1.17 | SCO6035 | -
Putrescine Transaminase | 2-Oxoglutarate + Putrescine => 4-Aminobutanal + L-Glutamate | cytoplasm | 2.6.1.29, 2.6.1.82 | SCO7034 or SCO7537 or SCO5676 or SCO5655 or SCO1577 or SCO1284 or SCO6769 or SCO6412 or SCO1865 or SCO1223 or SCO3622 | -
Aminobutyraldehyde dehydrogenase | NAD+ + H2O + 4-Aminobutanal => 2 H+ + 4-Aminobutanoate + NADH | cytoplasm | 1.2.1.-, 1.2.1.19, 1.2.1.3 | SCO1706 or SCO1174 or SCO7035 or SCO1612 or SCO5657 or SCO5666 or SCO2726 or SCO5679 or SCO7139 or SCO6793 or SCO3420 or SCO7436 or SCO4828 or SCO1204 or SCO4780 or SCO6441 or SCO3486 or SCO4913 | -
4-aminobutyrate transaminase | 2-Oxoglutarate + 4-Aminobutanoate => Succinic semialdehyde + L-Glutamate | cytoplasm | 2.6.1.19 | SCO7034 or SCO7537 or SCO5676 or SCO5655 or SCO1577 or SCO1284 or SCO6769 or SCO6412 or SCO1223 or SCO3622 | -
acetylornithine transaminase | N2-Acetyl-L-ornithine + 2-Oxoglutarate <=> L-Glutamate + N-Acetyl-L-glutamate 5-semialdehyde | cytoplasm | 2.6.1.11 | SCO7034 or SCO7537 or SCO5676 or SCO5655 or SCO1577 or SCO1284 or SCO4469 or SCO6769 or SCO6412 or SCO1865 or SCO1223 | -
glutamate 5-kinase | L-Glutamate + ATP => ADP + L-Glutamate 5-phosphate | cytoplasm | 2.7.2.11 | SCO2587 | -
glutamate-5-semialdehyde dehydrogenase | H+ + L-Glutamate 5-phosphate + NADPH => NADP+ + L-Glutamate 5-semialdehyde + Phosphate | cytoplasm | 1.2.1.41 | SCO2585 | -
L-glutamate 5-semialdehyde dehydratase (spontaneous) | L-Glutamate 5-semialdehyde => H2O + H+ + 1-Pyrroline-5-carboxylate | cytoplasm | - | none (spontaneous) | -
1-pyrroline-5-carboxylate dehydrogenase | NAD+ + 1-Pyrroline-5-carboxylate + 2 H2O => L-Glutamate + H+ + NADH | cytoplasm | 1.2.1.88, 1.5.1.12 | SCO5520 or SCO3420 or SCO4828 | -
pyrroline-5-carboxylate reductase | 2 H+ + NADPH + 1-Pyrroline-5-carboxylate => L-Proline + NADP+ | cytoplasm | 1.5.1.2 | SCO3337 | -
L-Glutamate 5-semialdehyde:NAD+ oxidoreductase | NAD+ + H2O + L-Glutamate 5-semialdehyde => L-Glutamate + 2 H+ + NADH | cytoplasm | 1.2.1.88, 1.5.1.12 | SCO5520 or SCO3420 or SCO4828 | -
succinate-semialdehyde dehydrogenase (NADP) | H2O + NADP+ + Succinic semialdehyde => Succinate + 2 H+ + NADPH | cytoplasm | 1.2.1.16, 1.2.1.79 | SCO1706 or SCO1174 or SCO7035 or SCO1612 or SCO5657 or SCO5666 or SCO2726 or SCO5679 or SCO7139 or SCO6793 or SCO3420 or SCO7436 or SCO4828 or SCO1204 or SCO4780 or SCO6441 or SCO3486 or SCO4913 or SCO1706 or SCO1174 or SCO7035 or SCO1612 or SCO5657 or SCO5666 or SCO2726 or SCO5679 or SCO7139 or SCO6793 or SCO3420 or SCO7436 or SCO4828 or SCO1204 or SCO4780 or SCO6441 or SCO3486 or SCO4913 | -
ornithine transaminase | Ornithine + 2-Oxoglutarate => L-Glutamate + L-Glutamate 5-semialdehyde | cytoplasm | 2.6.1.13 | SCO7034 or SCO7537 or SCO5676 or SCO5655 or SCO1577 or SCO1284 or SCO6769 or SCO6412 or SCO1865 or SCO1223 or SCO3622 | -
adenosylmethionine decarboxylase | S-Adenosyl-L-methionine + H+ => S-Adenosylmethioninamine + CO2 | cytoplasm | 4.1.1.50 | - | -
aminopropylcadaverine synthase | S-Adenosylmethioninamine + 1,5-Diaminopentane => 5-Methylthioadenosine + H+ + N-3-aminopropyl-1,5-diaminopentane | cytoplasm | 2.5.1, 2.5.1.16 | SCO2455 or SCO3655 | -
methylthioadenosine nucleosidase | H2O + 5-Methylthioadenosine => 5-Methylthio-D-ribose + Adenine | cytoplasm | 3.2.2.16, 3.2.2.9 | SCO5431 | -
agmatine deiminase | H2O + Agmatine => Ammonium + N-Carbamoylputrescine | cytoplasm | - | SCO5527 | -
N-carbamoylputrescine amidase | H2O + 2 H+ + N-Carbamoylputrescine => Ammonium + CO2 + Putrescine | cytoplasm | - | SCO6414 or SCO6411 | -
agmatinase | H2O + Agmatine => Urea + Putrescine | cytoplasm | 3.5.3.11 | SCO2770 | -
urease | Urea + 2 H+ + H2O => CO2 + 2 Ammonium | cytoplasm | 3.5.1.5 | (SCO1234 and SCO5526 and SCO1235 and SCO1236) or (SCO5525 and SCO1234 and SCO5526) | -
aminopeptidase (pro-gly) | H2O + L-Prolinylglycine => L-Proline + Glycine | cytoplasm | - | SCO2018 or SCO2643 or SCO2635 or SCO2018 or SCO2643 or SCO2635 | -
carbamoyl-phosphate synthase (glutamine-hydrolysing) | Bicarbonate + H2O + L-Glutamine + 2 ATP => L-Glutamate + Carbamoyl phosphate + 2 ADP + 2 H+ + Phosphate | cytoplasm | 6.3.5.5 | SCO1483 and SCO1484 | -
L-hydroxyproline reductase (NADP) | 2 H+ + NADPH + L-1-Pyrroline-3-hydroxy-5-carboxylate => trans-4-Hydroxy-L-proline + NADP+ | cytoplasm | 1.5.1.12, 1.5.1.2 | SCO3337 | -
L-1-pyrroline-3-hydroxy-5-carboxylate dehydrogenase | NAD+ + 2 H2O + L-1-Pyrroline-3-hydroxy-5-carboxylate => H+ + L-erythro-4-Hydroxyglutamate + NADH | cytoplasm | 1.2.1.88, 1.5.1, 1.5.1.12 | SCO5520 or SCO3420 or SCO4828 | -